model_Lplantarum_diamond_auto (BioSystemsUM/merlinv4_paper): Alanine, aspartate and glutamate metabolism
Organism: Lactiplantibacillus plantarum WCFS1
20 reactions and 31 genes.

reaction | equation | compartment | EC | gene rule | PMID
2-Oxosuccinamate + H2O <=> Oxaloacetate + Ammonia | H2O + 2-Oxosuccinamate ⇌ Ammonia + Oxaloacetate | inside | 3.5.1.3 | lp_0433 | -
L-Aspartate + 2-Oxoglutarate <=> Oxaloacetate + L-Glutamate | L-Aspartate + 2-Oxoglutarate ⇌ L-Glutamate + Oxaloacetate | inside | 2.6.1.1 | lp_1410 | -
L-Glutamate + NAD+ + H2O <=> 2-Oxoglutarate + Ammonia + NADH + H+ | L-Glutamate + H2O + NAD+ ⇌ H+ + Ammonia + NADH + 2-Oxoglutarate | inside | 1.4.1.2, 1.4.1.3, 1.4.1.14 | lp_1169 | -
L-Glutamate + NADP+ + H2O <=> 2-Oxoglutarate + Ammonia + NADPH + H+ | L-Glutamate + H2O + NADP+ ⇌ H+ + Ammonia + NADPH + 2-Oxoglutarate | inside | 1.4.1.4, 1.4.1.3, 1.4.1.13 | lp_1169 | -
2-Oxoglutaramate + H2O <=> 2-Oxoglutarate + Ammonia | H2O + 2-Oxoglutaramate ⇌ Ammonia + 2-Oxoglutarate | inside | 3.5.1.3, 3.5.1.111 | lp_0433 | -
L-Glutamate <=> 4-Aminobutanoate + CO2 | L-Glutamate ⇌ 4-Aminobutanoate + CO2 | inside | 4.1.1.15 | lp_3420 | -
2 ATP + L-Glutamine + HCO3- + H2O <=> 2 ADP + Orthophosphate + L-Glutamate + Carbamoyl phosphate | H2O + 2 ATP + HCO3- + L-Glutamine ⇌ L-Glutamate + Carbamoyl phosphate + 2 ADP + Orthophosphate | inside | 6.3.5.5 | lp_1784 or lp_0526 or lp_2701 or lp_0527 or lp_2700 or lp_1783 | -
ATP + L-Aspartate + L-Glutamine + H2O <=> AMP + Diphosphate + L-Asparagine + L-Glutamate | L-Aspartate + H2O + ATP + L-Glutamine ⇌ Diphosphate + L-Asparagine + L-Glutamate + AMP | inside | 6.3.5.4 | lp_0980 or lp_3085 | -
L-Glutamine + H2O <=> L-Glutamate + Ammonia | H2O + L-Glutamine ⇌ L-Glutamate + Ammonia | inside | 4.3.3.6, 6.3.5.13, 1.4.1.14, 1.4.1.13, 3.5.1.2, 4.3.2.10, 6.3.4.2, 1.4.7.1, 3.5.1.38, 6.3.5.2, 6.3.5.5, 6.3.5.4 | lp_2382 or lp_2725 or lp_2557 or lp_2700 or lp_2380 or lp_2554 or lp_0296 or lp_0526 or lp_0914 or lp_2557 or lp_1784 or lp_0980 or lp_2382 or lp_0481 or lp_3085 or lp_1783 or lp_2701 or lp_0527 | -
5-Phosphoribosylamine + Diphosphate + L-Glutamate <=> L-Glutamine + 5-Phospho-alpha-D-ribose 1-diphosphate + H2O | Diphosphate + L-Glutamate + 5-Phosphoribosylamine ⇌ H2O + 5-Phospho-alpha-D-ribose 1-diphosphate + L-Glutamine | inside | 2.4.2.14 | lp_2723 | -
L-Glutamine + D-Fructose 6-phosphate <=> L-Glutamate + D-Glucosamine 6-phosphate | D-Fructose 6-phosphate + L-Glutamine ⇌ L-Glutamate + D-Glucosamine 6-phosphate | inside | 2.6.1.16 | lp_0822 | -
ATP + L-Glutamate + Ammonia <=> ADP + Orthophosphate + L-Glutamine | L-Glutamate + Ammonia + ATP ⇌ ADP + Orthophosphate + L-Glutamine | inside | 6.3.1.2 | lp_1581 | -
ATP + L-Aspartate + Ammonia <=> AMP + Diphosphate + L-Asparagine | L-Aspartate + Ammonia + ATP ⇌ Diphosphate + L-Asparagine + AMP | inside | 6.3.1.1, 6.3.5.4 | lp_0980 or lp_3085 or lp_0957 | -
L-Asparagine + H2O <=> L-Aspartate + Ammonia | L-Asparagine + H2O ⇌ L-Aspartate + Ammonia | inside | 3.5.5.4, 3.5.1.1, 3.5.1.38 | lp_2738 | -
L-Aspartate <=> D-Aspartate | L-Aspartate ⇌ D-Aspartate | inside | 5.1.1.13 | lp_1523 | -
ATP + L-Citrulline + L-Aspartate <=> AMP + Diphosphate + N-(L-Arginino)succinate | L-Aspartate + ATP + L-Citrulline ⇌ Diphosphate + AMP + N-(L-Arginino)succinate | inside | 6.3.4.5 | lp_0775 | -
N-(L-Arginino)succinate <=> Fumarate + L-Arginine | N-(L-Arginino)succinate ⇌ L-Arginine + Fumarate | inside | 4.3.2.1 | lp_0776 | -
N6-(1,2-Dicarboxyethyl)-AMP <=> Fumarate + AMP | N6-(1,2-Dicarboxyethyl)-AMP ⇌ AMP + Fumarate | inside | 4.3.2.2 | lp_3269 | -
Carbamoyl phosphate + L-Aspartate <=> Orthophosphate + N-Carbamoyl-L-aspartate | L-Aspartate + Carbamoyl phosphate ⇌ N-Carbamoyl-L-aspartate + Orthophosphate | inside | 2.1.3.2 | lp_2703 | -
GTP + IMP + L-Aspartate <=> GDP + Orthophosphate + N6-(1,2-Dicarboxyethyl)-AMP | L-Aspartate + GTP + IMP ⇌ N6-(1,2-Dicarboxyethyl)-AMP + GDP + Orthophosphate | inside | 6.3.4.4 | lp_3270 | -

Genes: lp_0980, lp_3085, lp_0957, lp_1523, lp_0775, lp_2738, lp_1169, lp_0776, lp_3420, lp_0433, lp_2703, lp_1784, lp_0526, lp_2701, lp_0527, lp_2700, lp_1783, lp_1410, lp_3269, lp_2382, lp_2725, lp_2557, lp_2380, lp_2554, lp_0296, lp_0914, lp_0481, lp_2723, lp_0822, lp_3270, lp_1581